HCN detoxification in an organism or community that the file does not name
Subsystem of Model Exported from COBRA Toolbox (emilpaulitz/PCM), a genome-scale metabolic model of an organism or community that the file does not name. It holds 4 reactions.

- H2O, water + 3-Cyano-L-alanine + 0.44695 prot_standard → L-Asparagine in the chloroplast. L-asparagine hydro-lyase (3-cyanoalanine-forming) (EC 3.5.5.4, 4.2.1.65), no gene assigned. Evidence and GPR from Uniprot or BRENDA
- Cysteine + Hydrogen cyanide + 0.44695 prot_standard → H+, proton + 3-Cyano-L-alanine + Hydrosulfide in the chloroplast. L-cysteine hydrogen-sulfide-lyase (adding HCN) (EC 4.4.1.9), no gene assigned. Evidence and GPR from Uniprot or BRENDA
- H+, proton + 3-Cyano-L-alanine + Hydrosulfide + 0.44695 prot_standard → Cysteine + Hydrogen cyanide in the chloroplast. L-cysteine hydrogen-sulfide-lyase (adding HCN) (reversible) (EC 4.4.1.9), no gene assigned. Evidence and GPR from Uniprot or BRENDA
Boundary reactions, chloroplast, leaves the system: Hydrogen cyanide.